1528099.0 (lanl/friendlyNets): Pentose phosphate pathway
Organism: Lawsonella clevelandensis
7 reactions and 8 genes.
The model file names no subsystems; reactions are grouped by the subsystem or pathway that their identifiers have in BiGG, VMH, KEGG or MetaCyc, so a group may be only a fragment of its pathway.

- D-Ribose + ATP => ADP + H+ + ribose-5-phosphate in the cytosol. ATP:D-ribose 5-phosphotransferase (EC 2.7.1.15), encoded by VHO00295.1.
- ribose-5-phosphate <=> D-Ribulose5-phosphate in the cytosol. D-ribose-5-phosphate aldose-ketose-isomerase (EC 5.3.1.6), encoded by VHO01468.1.
- D-Ribulose5-phosphate <=> D-Xylulose5-phosphate in the cytosol. D-Ribulose-5-phosphate 3-epimerase (EC 5.1.3.1), encoded by VHN99530.1.
- Glyceraldehyde3-phosphate + Sedoheptulose7-phosphate <=> ribose-5-phosphate + D-Xylulose5-phosphate in the cytosol. Sedoheptulose-7-phosphate:D-glyceraldehyde-3-phosphate glycolaldehyde transferase (EC 2.2.1.1), encoded by VHN99503.1 or VHO01464.1 or VHO01463.1.
- ATP + ribose-5-phosphate <=> AMP + H+ + PRPP in the cytosol. ATP:D-ribose-5-phosphate diphosphotransferase (EC 2.7.6.1), encoded by VHO00018.1.
- Sedoheptulose7-phosphate + Glyceraldehyde3-phosphate <=> D-fructose-6-phosphate + D-Erythrose4-phosphate in the cytosol. sedoheptulose-7-phosphate:D-glyceraldehyde-3-phosphate glyceronetransferase (EC 2.2.1.2), encoded by VHN99505.1.
- deoxyribose-5-phosphate + ADP + H+ <=> Thyminose + ATP in the cytosol. Deoxyribokinase (EC 2.7.1.15), encoded by VHO00295.1.